EMBL GEMs Turicimonas muris YL45: Lysine biosynthesis
Organism: Turicimonas muris YL45
3 reactions and 2 genes.
The model file names no subsystems; reactions are grouped by the subsystem or pathway that their identifiers have in BiGG, VMH, KEGG or MetaCyc, so a group may be only a fragment of its pathway.

reaction | equation | compartment | EC | gene rule | PMID
L-2,3,4,5-tetrahydrodipicolinate N2-acetyltransferase | Acetyl-CoA + H2O + 2,3,4,5-Tetrahydrodipicolinate => CoA + N-Acetyl-L-2-amino-6-oxopimelate | cytosol | 2.3.1.89 | I5Q81_RS10520 | -
E N-acetyl-L,L-diaminopimelate aminotransferase | L-Glutamate + N-Acetyl-L-2-amino-6-oxopimelate <=> 2-Oxoglutarate + N6-Acetyl-LL-2,6-diaminoheptanedioate | cytosol | 2.6.1.- | WP_084081605.1 | -
N-acetyl-L,L-diaminopimelate deacetylase | H2O + N6-Acetyl-LL-2,6-diaminoheptanedioate <=> LL-2,6-Diaminoheptanedioate + Acetate | cytosol | 3.5.1.47 | - | -